gapfilled_cpd03422_c0 (C-CoMP-STC/GEM-mit1002): Methane metabolism
Organism: an organism or community that the file does not name
7 reactions and 5 genes.
The model file names no subsystems; reactions are grouped by the subsystem or pathway that their identifiers have in BiGG, VMH, KEGG or MetaCyc, so a group may be only a fragment of its pathway.

- D-arabino-6-Phospho-hex-3-ulose ⇌ D-fructose-6-phosphate in the cytosol. D-arabino-hex-3-ulose-6-phosphate isomerase (EC 5.3.1.27), no gene assigned.
- ATP + D-fructose-6-phosphate → ADP + H+ + D-fructose-1,6-bisphosphate in the cytosol. ATP:D-fructose-6-phosphate 1-phosphotransferase (EC 2.7.1.11), encoded by 1912.
- H2O + D-fructose-1,6-bisphosphate → Phosphate + D-fructose-6-phosphate in the cytosol. D-Fructose-1,6-bisphosphate 1-phosphohydrolase (EC 3.1.3.11), encoded by 162.
- D-fructose-1,6-bisphosphate ⇌ Glycerone-phosphate + Glyceraldehyde3-phosphate in the cytosol. D-fructose-1,6-bisphosphate D-glyceraldehyde-3-phosphate-lyase (glycerone-phosphate-forming) (EC 4.1.2.13), encoded by 842.
- NAD + S-(Hydroxymethyl)glutathione ⇌ NADH + H+ + S-Formylglutathione in the cytosol. S-(hydroxymethyl)glutathione dehydrogenase (EC 1.-.-.-, 1.1.1.284), encoded by 2985.
- H2O + S-Formylglutathione ⇌ GSH + Formate + H+ in the cytosol. S-Formylglutathione hydrolase (EC 3.1.2.12), encoded by 3305.
- GSH + Formaldehyde ⇌ S-(Hydroxymethyl)glutathione in the cytosol. S-(hydroxymethyl)glutathione synthase (EC 4.4.1.22), no gene assigned.